ethanol degradation II in an organism or community that the file does not name
Subsystem of ecoli_k12-draft (kshitijtandon/fisabio-gapseq-workshop), a genome-scale metabolic model of an organism or community that the file does not name. It holds 43 reactions and 16 genes.

1. 2,5-dioxopentanoate:NADP+ 5-oxidoreductase, EC 1.2.1.3, 1.1.1.70
   H2O + NADP + 2,5-Dioxopentanoate <-> 2 H+ + NADPH + 2-Oxoglutarate  (cytosol)
   Genes: NP_414846.1 or NP_415816.1 or NP_415903.4 or NP_415933.1 or NP_415961.1 or NP_416042.2 or NP_416260.1 or NP_417147.1 or NP_418045.4
   KEGG R00264; MetaNetX MNXR106443

2. Ethanol:NAD+ oxidoreductase, EC 1.1.1.1
   NAD + Ethanol <-> H+ + NADH + Acetaldehyde  (cytosol)
   Genes: NP_415757.1
   KEGG R00754; MetaNetX MNXR95725

3. Acetaldehyde:NAD+ oxidoreductase, EC 1.2.1.5
   H2O + NAD + Acetaldehyde -> 2 H+ + NADH + Acetate  (cytosol)
   Genes: NP_414846.1 or NP_415816.1 or NP_415903.4 or NP_415933.1 or NP_415961.1 or NP_416042.2 or NP_417147.1 or NP_418045.4
   KEGG R00710; MetaNetX MNXR95749

4. Acetate:CoA ligase (AMP-forming), EC 6.2.1.1
   ATP + CoA + Acetate -> PPi + H+ + AMP + Acetyl-CoA  (cytosol)
   Genes: NP_414869.1 or NP_418493.1
   KEGG R00235; MetaNetX MNXR95413

5. ATP:acetate adenylyltransferase, EC 6.2.1.1
   ATP + Acetate -> PPi + Acetyl adenylate  (cytosol)
   Genes: NP_414869.1 or NP_418493.1
   KEGG R00316; MetaNetX MNXR105307

6. acetyl adenylate:CoA acetyltransferase, EC 6.2.1.1
   CoA + Acetyl adenylate -> H+ + AMP + Acetyl-CoA  (cytosol)
   Genes: NP_414869.1 or NP_418493.1
   KEGG R00236; MetaNetX MNXR105304

7. 3-aminopropanal:NAD+ oxidoreductase, EC 1.2.1.5
   2 H+ + NADH + beta-Alanine <-> H2O + NAD + 3-Aminopropanal  (cytosol)
   Genes: NP_414846.1 or NP_415816.1 or NP_415903.4 or NP_415933.1 or NP_415961.1 or NP_416042.2 or NP_417147.1 or NP_418045.4
   KEGG R00904; MetaNetX MNXR95748

8. Glycerol:NAD+ oxidoreductase, EC 1.1.1.1
   NAD + Glycerol <-> H+ + NADH + D-Glyceraldehyde  (cytosol)
   Genes: NP_415757.1 or NP_417485.4
   KEGG R01036; MetaNetX MNXR95709

9. D-Glyceraldehyde:NAD+ oxidoreductase, EC 1.2.1.3, 1.1.1.70
   H2O + NAD + D-Glyceraldehyde -> 2 H+ + NADH + Glycerate  (cytosol)
   Genes: NP_414846.1 or NP_415816.1 or NP_415903.4 or NP_415933.1 or NP_415961.1 or NP_416042.2 or NP_417147.1 or NP_418045.4
   KEGG R01752; MetaNetX MNXR100310

10. 4-Aminobutyraldehyde:NAD+ oxidoreductase, EC 1.2.1.3, 1.1.1.70
   H2O + NADP + 4-Aminobutanal -> 2 H+ + NADPH + GABA  (cytosol)
   Genes: NP_414846.1 or NP_415816.1 or NP_415903.4 or NP_415933.1 or NP_415961.1 or NP_416042.2 or NP_417147.1 or NP_418045.4
   KEGG R01986; MetaNetX MNXR94991

11. Retinol:NAD+ oxidoreductase, EC 1.1.1.1
   NAD + Retinol <-> H+ + NADH + Retinal  (cytosol)
   Genes: NP_415757.1
   KEGG R02124; MetaNetX MNXR103439

12. Propane-1,3-diol:NAD+ 1-oxidoreductase, EC 1.1.1.1
   H+ + NADH + Propanal <-> NAD + Optal  (cytosol)
   Genes: NP_415757.1 or NP_416948.4 or NP_417279.2 or YP_026233.1
   KEGG R02377; MetaNetX MNXR95727

13. 4-aminobutanal:NAD+ 1-oxidoreductase, EC 1.2.1.19, 1.5.1.35
   H2O + NAD + 4-Aminobutanal -> 2 H+ + NADH + GABA  (cytosol)
   Genes: NP_414846.1 or NP_415816.1 or NP_415903.4 or NP_415933.1 or NP_415961.1 or NP_416042.2 or NP_417147.1 or NP_418045.4
   KEGG R02549; MetaNetX MNXR95191

14. Phenylethylalcohol:NAD+ oxidoreductase, EC 1.1.1.1
   NAD + 2-phenylethanol <-> H+ + NADH + alpha-Tolualdehyde  (cytosol)
   Genes: NP_415757.1
   KEGG R02611; MetaNetX MNXR95722

15. Indole-3-acetaldehyde:NAD+ oxidoreductase, EC 1.2.1.3, 1.1.1.70
   H2O + NAD + Indoleacetaldehyde <-> 2 H+ + NADH + Indoleacetate  (cytosol)
   Genes: NP_414846.1 or NP_415816.1 or NP_415903.4 or NP_415933.1 or NP_415961.1 or NP_416042.2 or NP_417147.1 or NP_418045.4
   KEGG R02678; MetaNetX MNXR95744

16. 2-Propyn-1-al:NAD+ oxidoreductase, EC 1.2.1.3, 1.1.1.70
   H2O + NAD + 2-Propyn-1-al <-> 2 H+ + NADH + Propynoate  (cytosol)
   Genes: NP_414846.1 or NP_415816.1 or NP_415903.4 or NP_415933.1 or NP_415961.1 or NP_416042.2 or NP_417147.1 or NP_418045.4
   KEGG R02940; MetaNetX MNXR107839

17. D-Glucuronolactone:NAD+ oxidoreductase, EC 1.2.1.3, 1.1.1.70
   2 H2O + NAD + Glucurone -> 3 H+ + NADH + D-Glucarate  (cytosol)
   Genes: NP_414846.1 or NP_415816.1 or NP_415903.4 or NP_415933.1 or NP_415961.1 or NP_416042.2 or NP_417147.1 or NP_418045.4
   KEGG R02957; MetaNetX MNXR95753

18. 4-Trimethylammoniobutanal:NAD+ 1-oxidoreductase, EC 1.2.1.3, 1.1.1.70
   H2O + NAD + 4-Trimethylammoniobutanal <-> 2 H+ + NADH + gamma-butyrobetaine  (cytosol)
   Genes: NP_414846.1 or NP_415816.1 or NP_415903.4 or NP_415933.1 or NP_415961.1 or NP_416042.2 or NP_417147.1 or NP_418045.4
   KEGG R03283; MetaNetX MNXR108074

19. 3,4-Dihydroxyphenylacetaldehyde:NAD+ oxidoreductase, EC 1.2.1.5
   H2O + NAD + Protocatechuatealdehyde <-> 2 H+ + NADH + Homoprotocatechuate  (cytosol)
   Genes: NP_414846.1 or NP_415816.1 or NP_415903.4 or NP_415933.1 or NP_415961.1 or NP_416042.2 or NP_417147.1 or NP_418045.4
   KEGG R03300; MetaNetX MNXR94831

20. (S)-Methylmalonate semialdehyde:NAD+ oxidoreductase, EC 1.2.1.3, 1.1.1.70
   H2O + NAD + 3-Oxo-2-methylpropanoate <-> 2 H+ + NADH + Methylmalonate  (cytosol)
   Genes: NP_414846.1 or NP_415816.1 or NP_415903.4 or NP_415933.1 or NP_415961.1 or NP_416042.2 or NP_417147.1 or NP_418045.4

21. Imidazole acetaldehyde:NAD+ oxidoreductase, EC 1.2.1.3, 1.1.1.70
   H2O + NAD + Imidazole acetaldehyde <-> 2 H+ + NADH + 4-Imidazoleacetate  (cytosol)
   Genes: NP_414846.1 or NP_415816.1 or NP_415903.4 or NP_415933.1 or NP_415961.1 or NP_416042.2 or NP_417147.1 or NP_418045.4
   KEGG R04065; MetaNetX MNXR95745

22. 4-Hydroxyphenylethanol:NAD+ oxidoreductase, EC 1.1.1.1
   NAD + Tyrosol <-> H+ + NADH + 4-Hydroxyphenylacetaldehyde  (cytosol)
   Genes: NP_415757.1
   KEGG R04304; MetaNetX MNXR108795

23. rxn03282, EC 1.1.1.1
   NAD + 5beta-Cholestane-3alpha,7alpha,26-triol <-> H+ + NADH + 3alpha,7alpha-Dihydroxy-5beta-cholestan-26-al  (cytosol)
   Genes: NP_415757.1
   KEGG R04805; MetaNetX MNXR109129

24. 3alpha,7alpha-Dihydroxy-5beta-cholestan-26-al:NAD+ oxidoreductase, EC 1.2.1.3, 1.1.1.70
   H2O + NAD + 3alpha,7alpha-Dihydroxy-5beta-cholestan-26-al <-> 2 H+ + NADH + 3alpha,7alpha-Dihydroxy-5beta-cholestanate  (cytosol)
   Genes: NP_414846.1 or NP_415816.1 or NP_415903.4 or NP_415933.1 or NP_415961.1 or NP_416042.2 or NP_417147.1 or NP_418045.4
   KEGG R04506; MetaNetX MNXR108934

25. 3,4-Dihydroxyphenylethyleneglycol:NAD+ oxidoreductase, EC 1.1.1.1
   NAD + 3,4-Dihydroxyphenylethyleneglycol <-> H+ + NADH + 3,4-Dihydroxymandelaldehyde  (cytosol)
   Genes: NP_415757.1
   KEGG R04880; MetaNetX MNXR94833

26. 3,4-Dihydroxymandelaldehyde:NAD+ oxidoreductase, EC 1.2.1.5
   H2O + NAD + 3,4-Dihydroxymandelaldehyde <-> 2 H+ + NADH + Dihydroxymandelic acid  (cytosol)
   Genes: NP_414846.1 or NP_415816.1 or NP_415903.4 or NP_415933.1 or NP_415961.1 or NP_416042.2 or NP_417147.1 or NP_418045.4
   KEGG R04882; MetaNetX MNXR109188

27. 3-Methoxy-4-hydroxyphenylglycolaldehyde:NAD+ oxidoreductase, EC 1.2.1.5
   H2O + NAD + 3-Methoxy-4-hydroxyphenylglycolaldehyde <-> 2 H+ + NADH + Vanillylmandelic acid  (cytosol)
   Genes: NP_414846.1 or NP_415816.1 or NP_415903.4 or NP_415933.1 or NP_415961.1 or NP_416042.2 or NP_417147.1 or NP_418045.4
   KEGG R04891; MetaNetX MNXR109196

28. 5-Hydroxyindoleacetaldehyde:NAD+ oxidoreductase, EC 1.2.1.3, 1.1.1.70
   H2O + NAD + 5-Hydroxyindoleacetaldehyde <-> 2 H+ + NADH + 5-Hydroxyindoleacetate  (cytosol)
   Genes: NP_414846.1 or NP_415816.1 or NP_415903.4 or NP_415933.1 or NP_415961.1 or NP_416042.2 or NP_417147.1 or NP_418045.4
   KEGG R04903; MetaNetX MNXR109205

29. N4-Acetylaminobutanal:NAD+ oxidoreductase, EC 1.2.1.3, 1.1.1.70
   H2O + NAD + N4-Acetylaminobutanal <-> 2 H+ + NADH + 4-Acetamidobutanoate  (cytosol)
   Genes: NP_414846.1 or NP_415816.1 or NP_415903.4 or NP_415933.1 or NP_415961.1 or NP_416042.2 or NP_417147.1 or NP_418045.4
   KEGG R05050; MetaNetX MNXR101805

30. Chloroacetaldehyde:NAD+ oxidoreductase, EC 1.2.1.3, 1.1.1.70
   H2O + NAD + 2-Chloroethanal <-> 2 H+ + NADH + Chloroacetic acid  (cytosol)
   Genes: NP_414846.1 or NP_415816.1 or NP_415903.4 or NP_415933.1 or NP_415961.1 or NP_416042.2 or NP_417147.1 or NP_418045.4
   KEGG R05286; MetaNetX MNXR109457

31. 3-Methylbutanol:NAD(P) oxidoreductase, EC 1.1.1.1
   NAD + Isoamyl alcohol <-> H+ + NADH + 3-Methylbutanal  (cytosol)
   Genes: NP_415757.1
   MetaNetX MNXR95720

32. Aldehyde:NAD+ oxidoreductase, EC 1.2.1.3, 1.1.1.70
   H2O + NAD + Perillaldehyde <-> 2 H+ + NADH + Perillic acid  (cytosol)
   Genes: NP_414846.1 or NP_415816.1 or NP_415903.4 or NP_415933.1 or NP_415961.1 or NP_416042.2 or NP_417147.1 or NP_418045.4
   KEGG R06366; MetaNetX MNXR110183

33. 1-hydroxymethylnaphthalene:NAD+ oxidoreductase, EC 1.1.1.1
   NAD + 1-Naphthalenemethanol <-> H+ + NADH + 1-Naphthaldehyde  (cytosol)
   Genes: NP_415757.1
   KEGG R06917; MetaNetX MNXR110642

34. (2-naphthyl)methanol:NAD+ oxidoreductase, EC 1.1.1.1
   NAD + (2-Naphthyl)methanol <-> H+ + NADH + 2-Naphthaldehyde  (cytosol)
   Genes: NP_415757.1
   KEGG R06927; MetaNetX MNXR110652

35. Trichloroethanol:NAD+ oxidoreductase, EC 1.1.1.1
   H+ + NADH + Chloral hydrate -> H2O + NAD + Trichloroethanol  (cytosol)
   Genes: NP_415757.1
   KEGG R07105; MetaNetX MNXR110813

36. 1-octanal dehydrogenase (NAD+), EC 1.2.1.3, 1.1.1.70
   H2O + NAD + octanal <-> 2 H+ + NADH + octanoate  (cytosol)
   Genes: NP_414846.1 or NP_415816.1 or NP_415903.4 or NP_415933.1 or NP_415961.1 or NP_416042.2 or NP_417147.1 or NP_418045.4
   MetaNetX MNXR95760

37. fatty aldehyde dehydrogenase, EC 1.2.1.3, 1.1.1.70
   H2O + NAD + 1-Octanal <-> 2 H+ + NADH + octanoate  (cytosol)
   Genes: NP_414846.1 or NP_415816.1 or NP_415903.4 or NP_415933.1 or NP_415961.1 or NP_416042.2 or NP_417147.1 or NP_418045.4

38. alcophosphamide:NAD+ oxidoreductase, EC 1.1.1.1
   H+ + NADH + Aldophosphamide <-> NAD + Alcophosphamide  (cytosol)
   Genes: NP_415757.1
   KEGG R08281; MetaNetX MNXR111836

39. 2-phenyl-1,3-propanediol monocarbamate:NAD+ oxidoreductase, EC 1.1.1.1
   NAD + 2-Phenyl-1,3-propanediol monocarbamate <-> H+ + NADH + 3-Carbamoyl-2-phenylpropionaldehyde  (cytosol)
   Genes: NP_415757.1
   KEGG R08306; MetaNetX MNXR111858

40. 4-hydroxy-5-phenyltetrahydro-1,3-oxazin-2-one:NAD+ oxidoreductase, EC 1.1.1.1
   NAD + 4-Hydroxy-5-phenyltetrahydro-1,3-oxazin-2-one <-> H+ + NADH + 5-Phenyl-1,3-oxazinane-2,4-dione  (cytosol)
   Genes: NP_415757.1
   KEGG R08310; MetaNetX MNXR111862

41. trans-3-Chloro-2-propene-1-ol:NAD+ oxidoreductase, EC 1.1.1.1
   NAD + trans-3-Chloro-2-propene-1-ol <-> H+ + NADH + 3-Chloroallyl aldehyde  (cytosol)
   Genes: NP_415757.1
   KEGG R05233; MetaNetX MNXR109409

42. cis-3-Chloro-2-propene-1-ol:NAD+ oxidoreductase, EC 1.1.1.1
   NAD + cis-3-Chloro-2-propene-1-ol <-> H+ + NADH + cis-3-Chloroallyl aldehyde  (cytosol)
   Genes: NP_415757.1
   KEGG R05234; MetaNetX MNXR109410

43. 3-Butyn-1-al:NAD+ oxidoreductase, EC 1.2.1.3, 1.1.1.70
   H2O + NAD + 3-Butyn-1-al <-> 2 H+ + NADH + 3-Butynoate  (cytosol)
   Genes: NP_414846.1 or NP_415816.1 or NP_415903.4 or NP_415933.1 or NP_415961.1 or NP_416042.2 or NP_417147.1 or NP_418045.4

Genes: NP_414869.1, NP_418493.1, NP_414846.1, NP_415816.1, NP_415903.4, NP_415933.1, NP_415961.1, NP_416042.2, NP_416260.1, NP_417147.1, NP_418045.4, NP_415757.1, NP_417485.4, NP_416948.4, NP_417279.2, YP_026233.1